One subsystem of Gut microbiome atlas model msp_0321, a genome-scale metabolic model of [Clostridium] sp. CAG:411 (metagenomic species pangenome msp_0321): 12 reactions.
The model file names no subsystems; reactions are grouped by the subsystem or pathway that their identifiers have in BiGG, VMH, KEGG or MetaCyc, so a group may be only a fragment of its pathway.

- Tartrate -> H2O + Oxaloacetate in the cytosol. (R,R)-Tartrate hydro-lyase (EC 4.2.1.32, 4.2.1.81), no gene assigned.
- NAD + Formate -> NADH + CO2 in the cytosol. Formate:NAD+ oxidoreductase (EC 1.2.1.2), no gene assigned.
- NAD + Glycine + Tetrahydrofolate <-> NADH + CO2 + NH3 + 5-10-Methylenetetrahydrofolate in the cytosol. glycine synthase (EC 2.1.2.10), no gene assigned.
- H2O + NAD + Glycolaldehyde -> NADH + 2 H+ + Glycolate in the cytosol. glycolaldehyde:NAD+ oxidoreductase (EC 1.2.1.21), no gene assigned.
- O2 + Glycolate -> H2O2 + Glyoxalate in the cytosol. (S)-2-Hydroxy-acid:oxygen 2-oxidoreductase (EC 1.1.3.15), no gene assigned.
- NADH + Glyoxalate + H+ -> NAD + Glycolate in the cytosol. Glycolate:NAD+ oxidoreductase (EC 1.1.1.26, 1.1.1.29), no gene assigned.
- H2O + 2-Phosphoglycolate -> Phosphate + H+ + Glycolate in the cytosol. 2-Phosphoglycolate phosphohydrolase (EC 3.1.3.18), no gene assigned.
- Hydroxypyruvate <-> Tartronate semialdehyde in the cytosol. Hydroxypyruvate ketol-isomerase (EC 5.3.1.22), no gene assigned.
- NADH + H+ + Tartronate semialdehyde -> NAD + Glycerate in the cytosol. (R)-Glycerate:NAD+ oxidoreductase (EC 1.1.1.60), no gene assigned.
- NADPH + H+ + Tartronate semialdehyde -> NADP + Glycerate in the cytosol. (R)-Glycerate:NADP+ oxidoreductase (EC 1.1.1.60), no gene assigned.
- NADPH + H+ + Acetoacetyl-CoA -> NADP + (R)-3-Hydroxybutanoyl-CoA in the cytosol. (R)-3-Hydroxybutanoyl-CoA:NADP+ oxidoreductase (EC 1.1.1.36), no gene assigned.
- 2-Oxoglutarate + L-Glutamine + 2 H+ + 2 Reducedferredoxin -> 2 L-Glutamate + 2 Oxidizedferredoxin in the cytosol. L-Glutamate:ferredoxin oxidoreductase (transaminating) (EC 1.4.7.1), no gene assigned.

Subsystem: Glyoxylate and dicarboxylate metabolism